Path2Models BMID000000140909: Lysine degradation
Organism: Pseudomonas aeruginosa (strain ATCC 15692 / PAO1 / 1C / PRS 101 / LMG 12228)
10 reactions and 39 genes.
The model assigns no subsystems; reactions are grouped by the KEGG pathway of their KEGG reaction, so a group may be only a fragment of its pathway. Arrows are two-way because the pipeline did not curate directions.

1. (S)-3-Hydroxybutanoyl-CoA hydro-lyase, EC 4.2.1.-, 4.2.1.116, 4.2.1.17, 4.2.1.55
   H2O + crotonoyl-CoA(4-) ⇌ (S)-3-hydroxybutanoyl-CoA(4-)  (intracellular)
   Genes: PA1737 or PA1748 or PA1821 or faoA [PA3014] or PA3426 or MetaCyc_GCXG_936_MONOMER or MetaCyc_GCXG_1443_MONOMER or MetaCyc_GCXG_1836_MONOMER or MetaCyc_GCXG_1955_MONOMER or MetaCyc_GCXG_2034_MONOMER or MetaCyc_GCXG_3063_MONOMER or MetaCyc_GCXG_3666_MONOMER or MetaCyc_GCXG_3831_MONOMER

2. (S)-3-Hydroxybutanoyl-CoA:NAD+ oxidoreductase, EC 1.1.1.157, 1.1.1.211, 1.1.1.35
   H(+) + NADH(2-) + acetoacetyl-CoA(4-) ⇌ (S)-3-hydroxybutanoyl-CoA(4-) + NAD(+)  (intracellular)
   Genes: PA1737 or faoA [PA3014] or PA1628 or PA3590 or cdhA [PA5386]

3. glutarate-semialdehyde:NAD+ oxidoreductase, EC 1.2.1.20
   2 H(+) + NADH(2-) + glutarate(2-) ⇌ 5-oxopentanoate + H2O + NAD(+)  (intracellular)
   Genes: gabD [PA0265]

4. 4-Trimethylammoniobutanal:NAD+ 1-oxidoreductase, EC 1.2.1.3, 1.2.1.47
   H2O + NAD(+) + 4-trimethylammoniobutanal ⇌ 2 H(+) + NADH(2-) + 4-(trimethylammonio)butanoate  (intracellular)
   Genes: PA1027 or exaC [PA1984] or PA4022 or PA4899

5. Butanoyl-CoA:(acceptor) 2,3-oxidoreductase, EC 1.3.1.44, 1.3.8.1, 1.3.99.2
   H(+) + NADH(2-) + crotonoyl-CoA(4-) ⇌ butanoyl-CoA + NAD(+)  (intracellular)
   Genes: PA5020 or PA0879 or PA1187 or PA1535 or PA2550 or PA2815 or PA4435 or PA4994

6. 5-Aminopentanoate:2-oxoglutarate aminotransferase, EC 2.6.1.48
   5-oxopentanoate + L-glutamate ⇌ 2-oxoglutarate + 5-aminopentanoate  (intracellular)
   Genes: PA0266

7. Acetyl-CoA:acetyl-CoA C-acetyltransferase, EC 2.3.1.16, 2.3.1.9
   CoA + acetoacetyl-CoA(4-) ⇌ 2 acetyl-CoA(4-)  (intracellular)
   Genes: PA1736 or atoB [PA2001] or PA2553 or PA3589 or PA3925 or PA4785

8. 2-Oxoadipate:lipoamde 2-oxidoreductase(decarboxylating and acceptor-succinylating), EC 1.2.4.2
   2 H(+) + 2-oxoadipate(2-) + Enzyme N6-(lipoyl)lysine ⇌ CO(2) + [Dihydrolipoyllysine-residue succinyltransferase] S-glutaryldihydrolipoyllysine  (intracellular)
   Genes: sucA [PA1585]

9. Glutaryl-CoA:dihydrolipoamide S-succinyltransferase, EC 2.3.1.61
   dihydrolipoylprotein + glutaryl-CoA(5-) ⇌ CoA + [Dihydrolipoyllysine-residue succinyltransferase] S-glutaryldihydrolipoyllysine  (intracellular)
   Genes: sucB [PA1586]

10. Glutaryl-CoA:(acceptor) 2,3-oxidoreductase (decarboxylating), EC 1.3.8.6, 1.3.99.7
   CO(2) + crotonoyl-CoA(4-) + a reduced electron-transfer flavoprotein ⇌ Electron-transferring flavoprotein + glutaryl-CoA(5-)  (intracellular)
   Genes: gcdH [PA0447]